AGORA 1.03 Raoultella planticola ATCC 33531: Purine catabolism
Organism: Raoultella planticola ATCC 33531
17 reactions and 18 genes.

1. 5aizc decarboxylase (5AIZCDC)
   5-amino-1-(5-phospho-D-ribosyl)imidazole-4-carboxylate + proton -> 5-amino-1-(5-phospho-D-ribosyl)imidazole + carbon dioxide  (cytosol)
   Genes: (g.242501.CDS.3952 and g.242501.CDS.4677) or g.242501.CDS.3952 or g.242501.CDS.4677

2. Adenosine Deaminase (ADA), EC 3.5.4.4
   Adenosine + Water + proton -> Inosine + Ammonium  (cytosol)
   Genes: g.242501.CDS.3724

3. Purine-Nucleoside Phosphorylase (Inosine) (PUNP5), EC 2.4.2.1, 2.4.2.15
   Inosine + hydrogenphosphate <-> Hypoxanthine + alpha-D-Ribose 1-phosphate  (cytosol)
   Genes: g.242501.CDS.4262 or g.242501.CDS.280

4. Purine-Nucleoside Phosphorylase (Deoxyinosine) (PUNP6), EC 2.4.2.1, 2.4.2.4
   Deoxyinosine + hydrogenphosphate <-> 2-Deoxy-D-ribose 1-phosphate + Hypoxanthine  (cytosol)
   Genes: g.242501.CDS.4262 or g.242501.CDS.280

5. Purine-Nucleoside Phosphorylase (Deoxyadenosine) (PUNP2), EC 2.4.2.1
   2-deoxyadenosine + hydrogenphosphate <-> 2-Deoxy-D-ribose 1-phosphate + Adenine  (cytosol)
   Genes: g.242501.CDS.4262 or g.242501.CDS.280

6. Purine-Nucleoside Phosphorylase (Deoxyguanosine) (PUNP4), EC 2.4.2.1, 2.4.2.4
   Deoxyguanosine + hydrogenphosphate <-> 2-Deoxy-D-ribose 1-phosphate + Guanine  (cytosol)
   Genes: g.242501.CDS.4262 or g.242501.CDS.280

7. Guanine Deaminase (GUAD), EC 3.5.4.3
   Guanine + Water + proton -> Ammonium + Xanthine  (cytosol)
   Genes: g.242501.CDS.4208 or g.242501.CDS.3724

8. xanthine phosphoribosyltransferase (XPPT), EC 2.4.2.22, 2.4.2.8
   5-Phospho-alpha-D-ribose 1-diphosphate + Xanthine -> Diphosphate + Xanthosine 5-phosphate  (cytosol)
   Genes: g.242501.CDS.730 or g.242501.CDS.5116

9. Xanthine:NAD+ Oxidoreductase (r0502)
   Water + Nicotinamide adenine dinucleotide + Xanthine -> proton + Nicotinamide adenine dinucleotide - reduced + Urate  (cytosol)
   Genes: unknown gene and g.242501.CDS.3589 and g.242501.CDS.3892

10. Purine-Nucleoside Phosphorylase (Guanosine) (PUNP3), EC 2.4.2.1, 2.4.2.15
   Guanosine + hydrogenphosphate <-> Guanine + alpha-D-Ribose 1-phosphate  (cytosol)
   Genes: g.242501.CDS.4262 or g.242501.CDS.280

11. adenosine hydrolase (ADNUC), EC 3.2.2.1, 3.2.2.7, 3.2.2.8
   Adenosine + Water -> Adenine + D-ribose  (cytosol)
   Genes: (g.242501.CDS.5112 or g.242501.CDS.3174 or g.242501.CDS.167) or g.242501.CDS.2505

12. allantoinase (ALLTN), EC 3.5.2.5
   Allantoin + Water -> allantoate + proton  (cytosol)
   Genes: g.242501.CDS.4773

13. allantoate amidinohydrolase decarboxylating (ALLTAMH2)
   allantoate + Water + 2 proton -> carbon dioxide + Ammonium + Ureidoglycine  (cytosol)
   Genes: g.242501.CDS.4444

14. Ureidoglycine aminohydrolase (URDGLYAH)
   Water + Ureidoglycine <-> Ammonium + (-)-Ureidoglycolate  (cytosol)
   Genes: g.242501.CDS.4444

15. ureidoglycolate dehydrogenase (URDGLYCD), EC 1.1.1.154, 1.1.1.350
   Nicotinamide adenine dinucleotide + (-)-Ureidoglycolate -> proton + Nicotinamide adenine dinucleotide - reduced + Oxalureate  (cytosol)
   Genes: g.242501.CDS.4516 or g.242501.CDS.4516

16. (S)-urdglyc[c]:nad[c]P+ oxidoreductase (URDGLYCR)
   Nicotinamide adenine dinucleotide phosphate + (-)-Ureidoglycolate <-> proton + Nicotinamide adenine dinucleotide phosphate - reduced + Oxalureate  (cytosol)
   Genes: g.242501.CDS.4516 or g.242501.CDS.4516

17. 5-Nucleotidase (IMP) (NTD11), EC 3.1.3.5, 3.1.3.99
   Water + IMP -> Inosine + hydrogenphosphate  (cytosol)
   Genes: g.242501.CDS.5207

Genes: g.242501.CDS.3952, g.242501.CDS.4677, g.242501.CDS.3724, g.242501.CDS.5112, g.242501.CDS.3174, g.242501.CDS.167, g.242501.CDS.2505, g.242501.CDS.4444, g.242501.CDS.4773, g.242501.CDS.4208, g.242501.CDS.5207, g.242501.CDS.4262, g.242501.CDS.280, g.242501.CDS.4516, g.242501.CDS.730, g.242501.CDS.5116, g.242501.CDS.3589, g.242501.CDS.3892